Methanogenesis in Methanosarcina acetivorans C2A
Subsystem of Result_M_acetivorans_iMB745 (ankueken/SCC), a genome-scale metabolic model of Methanosarcina acetivorans C2A. It holds 14 reactions and 80 genes.
The model file names no subsystems; reactions are grouped by the subsystem or pathway that their identifiers have in BiGG, VMH, KEGG or MetaCyc, so a group may be only a fragment of its pathway.

1. MCMMT, EC 2.1.1.246, 2.1.1.90
   5hbc_red + H+ + Methanol => H2O + m5hbc  (cytosol)
   Genes: (mtaB [MA0455] or mtaB [MA1616] or mtaB [MA4392]) and (mtaC [MA0456] or mtaC [MA1617] or mtaC [MA4391]) and mtaA [MA4379] and (MA_RS00795 [MA0150] or MA_RS04425 [MA0849] or MA_RS22805 [MA4360])

2. MTCMMT
   5hbc_red + Dimethyl sulfide + H+ <=> Methanethiol + m5hbc  (cytosol)
   Genes: (MA_RS04475 [MA0859] or MA_RS22925 [MA4384] or MA_RS23765 [MA4558]) and (MA_RS00795 [MA0150] or MA_RS04425 [MA0849] or MA_RS22805 [MA4360])

3. MTSPCMMT
   5hbc_red [cytosol] + H+ [cytosol] + N5-methyl-tetrahydrosarcinapterin [cytosol] + 2 Sodium [cytosol] <=> Tetrahydrosarcinapterin [cytosol] + m5hbc [cytosol] + 2 Sodium [extracellular space]
   Genes: (MA_RS00795 [MA0150] or MA_RS04425 [MA0849] or MA_RS22805 [MA4360]) and mtrH [MA0269] and mtrG [MA0270] and mtrF [MA0271] and mtrA [MA0272] and MA_RS01450 [MA0273] and mtrC [MA0274] and mtrD [MA0275] and mtrE [MA0276]

4. FMFTSPFT b
   formmfr(b) + Tetrahydrosarcinapterin + H+ <=> Formyltetrahydrosarcinapterin + mfr(b)  (cytosol)
   Genes: fhcD [MA0010]

5. MTSPC
   Formyltetrahydrosarcinapterin + H+ <=> H2O + Methenyl-tetrahydrosarcinapterin  (cytosol)
   Genes: mch [MA1710]

6. F4MTSPD
   f420-2h2 + Methenyl-tetrahydrosarcinapterin <=> f420-2 + 2 H+ + N5,N10-methylene-5,6,7,8-tetrahydromethanopterin  (cytosol)
   Genes: MA_RS23150 [MA4430]

7. F4D
   f420-2h2 [cytosol] + H+ [cytosol] + Methanophenazine (oxidized) [cytosol] <=> f420-2 [cytosol] + 2 H+ [extracellular space] + Methanophenazine (reduced) [cytosol]
   Genes: MA1494 and fpoA [MA1495] and fpoB [MA1496] and fpoC [MA1497] and fpoD [MA1498] and fpoH [MA1499] and fpoI [MA1500] and MA1501 and MA1502 and fpoK [MA1503] and fpoL [MA1504] and fpoM [MA1505] and fpoN [MA1506] and (fpoO [MA1507] or MA1509) and fpoF [MA3732]

8. F4MTSPR
   f420-2h2 + N5,N10-methylene-5,6,7,8-tetrahydromethanopterin <=> f420-2 + H+ + N5-methyl-tetrahydrosarcinapterin  (cytosol)
   Genes: mer [MA3733]

9. HDR
   2 H+ [cytosol] + Heterodisulfide [cytosol] + Methanophenazine (reduced) [cytosol] => Coenzyme b [cytosol] + Coenzyme m [cytosol] + 2 H+ [extracellular space] + Methanophenazine (oxidized) [cytosol]
   Genes: (MA_RS02750 [MA0526] or hdrD [MA0688]) and hdrE [MA0687]

10. MCR
   Coenzyme b + Methylcoenzyme m => Methane + Heterodisulfide  (cytosol)
   Genes: mcrA [MA4546] and mcrG [MA4547] and mcrC [MA4548] and mcrD [MA4549] and mcrB [MA4550]

11. FMFD b
   CO2 + 2 Ferredoxin (reduced) 2[4Fe-4S] + H+ + mfr(b) <=> 2 Ferredoxin (oxidized) 2[4Fe-4S] + formmfr(b) + H2O  (cytosol)
   Genes: (MA_RS01620 [MA0304] and MA_RS01625 [MA0305] and MA_RS01630 [MA0306] and MA_RS01635 [MA0307] and MA_RS01640 [MA0308] and MA_RS01645 [MA0309]) or (MA_RS21785 [MA4174] and MA_RS21790 [MA4175] and MA_RS21795 [MA4176] and MA_RS21800 [MA4177] and (MA_RS21805 [MA4178] or MA_RS06445 [MA1241])) or (MA_RS04350 [MA0835] and MA_RS04345 [MA0834] and MA_RS04340 [MA0833] and MA_RS04335 [MA0832]) or (MA_RS15095 [MA2877] and MA_RS15100 [MA2878] and MA_RS15105 [MA2879] and MA_RS15110 [MA2880] and MA_RS15115 [MA2881] and dps [MA2882]) or (MA_RS03525 [MA0671] and MA_RS02000 [MA0381] and tsaA [MA0382])

12. TMAMT, EC 2.1.1.247, 2.1.1.250
   5hbc_red + H+ + Trimethylamine => Dimethylamine + m5hbc  (cytosol)
   Genes: (MA_RS00795 [MA0150] or MA_RS04425 [MA0849] or MA_RS22805 [MA4360]) and (mttB [MA0528] or mttB [MA0932]) and (MA_RS02775 [MA0529] or MA_RS04820 [MA0931]) and (mtaA [MA4379] or mtbA [MA0146])

13. DMAMT, EC 2.1.1.247, 2.1.1.249
   5hbc_red + Dimethylamine + H+ => m5hbc + Methylamine  (cytosol)
   Genes: mtbA [MA0146] and (mtbB [MA0532] or mtbB [MA0933] or mtbB [MA2425]) and (mtbC [MA0527] or mtbC [MA0934] or mtbC [MA2424]) and (MA_RS00795 [MA0150] or MA_RS04425 [MA0849] or MA_RS22805 [MA4360])

14. MMAMT, EC 2.1.1.247, 2.1.1.248
   5hbc_red + H+ + Methylamine => m5hbc + Ammonium  (cytosol)
   Genes: (MA0144 or MA2972) and (MA_RS00765 [MA0145] or MA_RS15570 [MA2971]) and mtbA [MA0146] and (MA_RS00795 [MA0150] or MA_RS04425 [MA0849] or MA_RS22805 [MA4360])

Genes: mtbA, mtbB, mtbC, MA_RS00795, MA_RS04425, MA_RS22805, MA1494, fpoA, fpoB, fpoC, fpoD, fpoH, fpoI, MA1501, MA1502, fpoK, fpoL, fpoM, fpoN, fpoO, MA1509, fpoF, MA_RS23150, mer, MA_RS01620, MA_RS01625, MA_RS01630, MA_RS01635, MA_RS01640, MA_RS01645, MA_RS21785, MA_RS21790, MA_RS21795, MA_RS21800, MA_RS21805, MA_RS06445, MA_RS04350, MA_RS04345, MA_RS04340, MA_RS04335, MA_RS15095, MA_RS15100, MA_RS15105, MA_RS15110, MA_RS15115, dps, MA_RS03525, MA_RS02000, tsaA, fhcD, MA_RS02750, hdrD, hdrE, mtaB, mtaC, mtaA, mcrA, mcrG, mcrC, mcrD, mcrB, MA0144, MA2972, MA_RS00765, MA_RS15570, MA_RS04475, MA_RS22925, MA_RS23765, mch, mtrH, mtrG, mtrF, mtrA, MA_RS01450, mtrC, mtrD, mtrE, mttB, MA_RS02775, MA_RS04820